One subsystem of 2702.519 (emmamglass/bacterialvaginosis_interactions), a genome-scale metabolic model of Gardnerella vaginalis: 14 reactions and 9 genes.
The model file names no subsystems; reactions are grouped by the subsystem or pathway that their identifiers have in BiGG, VMH, KEGG or MetaCyc, so a group may be only a fragment of its pathway.
Gene identifiers with a prefix, such as lpil:LIP_0154, appear to be sequence matches in KEGG and can belong to other species.

reaction | equation | compartment | EC | gene rule | PMID
5-Formyltetrahydrofolate Cyclo-Ligase | 5-Formyltetrahydrofolate + ATP => ADP + Phosphate + 5-10-Methenyltetrahydrofolate | cytosol | 6.3.3.2 | lpil:LIP_0154 | -
N2-Formyl-N1-(5-phospho-D-ribosyl)glycinamide formyltransferase | Tetrahydrofolate + N-Formyl-GAR + 2 H+ <=> 5-10-Methenyltetrahydrofolate + GAR + H2O | cytosol | 2.1.2.2 | gvg:HMPREF0421_20872 | -
Methenyltetrahydrofolate Cyclohydrolase | H+ + 10-Formyltetrahydrofolate <=> H2O + 5-10-Methenyltetrahydrofolate | cytosol | 3.5.4.9 | gvg:HMPREF0421_20985 | -
Methylenetetrahydrofolate Dehydrogenase (Nadp+) | NADPH + 5-10-Methenyltetrahydrofolate <=> NADP + 5-10-Methylenetetrahydrofolate | cytosol | 1.5.1.5 | gvg:HMPREF0421_20985 | -
5-Methyltetrahydrofolate:Nad+ Oxidoreductase | NADH + H+ + 5-10-Methylenetetrahydrofolate <=> NAD + 5-Methyltetrahydrofolate | cytosol | 1.5.1.20 | gvh:HMPREF9231_0818 | -
5,10-methylenetetrahydrofolate reductase (FADH)-(NADP) | NADPH + H+ + 5-10-Methylenetetrahydrofolate <=> NADP + 5-Methyltetrahydrofolate | cytosol | 1.5.1.20 | gvh:HMPREF9231_0818 | -
5,6,7,8-Tetrahydrofolate:Nadp+ Oxidoreductase | Folate + 2 NADPH + 2 H+ <=> 2 NADP + Tetrahydrofolate | cytosol | 1.5.1.3 | gvg:HMPREF0421_20548 | -
5,6,7,8-tetrahydrofolate:NADP+ oxidoreductase | NADP + Tetrahydrofolate <=> NADPH + H+ + Dihydrofolate | cytosol | 1.5.1.3 | gvg:HMPREF0421_20548 | -
Dihydrofolate:NAD+ oxidoreductase | NAD + Dihydrofolate <=> NADH + H+ + Folate | cytosol | 1.5.1.3 | gvg:HMPREF0421_20548 | -
5,6,7,8-Tetrahydrofolate:NAD+ oxidoreductase | 2 NAD + Tetrahydrofolate <=> 2 NADH + 2 H+ + Folate | cytosol | 1.5.1.3 | gvg:HMPREF0421_20548 | -
Dihydrofolate:NADP+ oxidoreductase | NADP + Dihydrofolate <=> NADPH + H+ + Folate | cytosol | 1.5.1.3 | gvg:HMPREF0421_20548 | -
5,6,7,8-Tetrahydrofolate:NAD+ oxidoreductase | NADH + H+ + Dihydrofolate <=> NAD + Tetrahydrofolate | cytosol | 1.5.1.3 | gvg:HMPREF0421_20548 | -
Formate--Tetrahydrofolate Ligase | ATP + Formate + Tetrahydrofolate <=> ADP + Phosphate + 10-Formyltetrahydrofolate | cytosol | 6.3.4.3 | gvg:HMPREF0421_20275 | -
10-Formyltetrahydrofolate:L-methionyl-tRNA N-formyltransferase | L-Methionyl-tRNA + 10-Formyltetrahydrofolate <=> N-Formylmethionyl-tRNA + H+ + Tetrahydrofolate | cytosol | 2.1.2.9 | gvg:HMPREF0421_20794 or eat:EAT1b_2867 or tmr:Tmar_0918 | -

Genes: gvg:HMPREF0421_20872, gvg:HMPREF0421_20985, gvg:HMPREF0421_20548, lpil:LIP_0154, gvg:HMPREF0421_20275, gvg:HMPREF0421_20794, eat:EAT1b_2867, tmr:Tmar_0918, gvh:HMPREF9231_0818

Subsystem: One carbon pool by folate